One subsystem of filtered-Reactions.tbl (DriesClose/Validation-PaRMMoSaHN), a genome-scale metabolic model of an organism or community that the file does not name: 28 reactions and 6 genes.

1. UTP:alpha-D-glucose-1-phosphate uridylyltransferase, EC 2.7.7.64, 2.7.7.9
   UTP + Glucose-1-phosphate <-> PPi + UDP-glucose  (cytosol)
   Genes: HFBJIN_06170 or HFBJIN_08905 or HFBJIN_23445
   MetaNetX MNXR100022

2. UDPglucose 4-epimerase, EC 5.1.3.2
   UDP-glucose <-> UDP-galactose  (cytosol)
   Genes: HFBJIN_22550
   MetaNetX MNXR105057

3. UDP-N-acetyl-D-glucosamine 4-epimerase, EC 5.1.3.7
   UDP-N-acetylglucosamine <-> UDP-N-acetyl-D-galactosamine  (cytosol)
   Genes: HFBJIN_22550
   KEGG R00418; MetaNetX MNXR105027

4. Galactosylglycerol galactohydrolase, EC 3.2.1.22
   H2O + Galactosylglycerol -> Glycerol + Galactose  (cytosol)
   Genes: HFBJIN_22420 or HFBJIN_22450
   KEGG R01104; MetaNetX MNXR100115

5. 3-O-alpha-D-Galactosyl-1D-myo-inositol galactohydrolase, EC 3.2.1.22
   H2O + Galactinol -> Galactose + L-Inositol  (cytosol)
   Genes: HFBJIN_22420 or HFBJIN_22450
   KEGG R01194, R06093; MetaNetX MNXR99984

6. Epimelibiose galactohydrolase, EC 3.2.1.22
   H2O + Epimelibiose -> Galactose + D-Mannose  (cytosol)
   Genes: HFBJIN_22420 or HFBJIN_22450
   KEGG R01329, R06142; MetaNetX MNXR97918

7. Melibiitol galactohydrolase, EC 3.2.1.22
   H2O + Melibiitol -> Galactose + Sorbitol  (cytosol)
   Genes: HFBJIN_22420 or HFBJIN_22450
   KEGG R02926; MetaNetX MNXR101463

8. dTDPglucose 4-epimerase, EC 5.1.3.2
   dTDPglucose <-> dTDP-galactose  (cytosol)
   Genes: HFBJIN_22550
   KEGG R02984; MetaNetX MNXR107867

9. a-galactosidase (stachyose), EC 3.2.1.22
   H2O + Stachyose -> Galactose + Melitose  (cytosol)
   Genes: HFBJIN_22420 or HFBJIN_22450
   KEGG R03634, R06152; MetaNetX MNXR100010

10. Raffinose galactohydrolase, EC 3.2.1.22
   H2O + Melitose -> Sucrose + Galactose  (cytosol)
   Genes: HFBJIN_22420 or HFBJIN_22450
   KEGG R01103, R06070; MetaNetX MNXR103419

11. Raffinose galactohydrolase, EC 3.2.1.22
   H2O + Melitose -> Sucrose + beta D-Galactose  (cytosol)
   Genes: HFBJIN_22420 or HFBJIN_22450

12. alpha-galactosidase, putative / melibiase, putative / alpha-D-galactoside galactohydrolase, putative, EC 3.2.1.22
   H2O + Digalactosylceramide <-> Galactose + Cerebroside  (cytosol)
   Genes: HFBJIN_22420 or HFBJIN_22450

13. alpha-galactosidase, putative / melibiase, putative / alpha-D-galactoside galactohydrolase, putative, EC 3.2.1.22
   H2O + DGDG <-> Galactose + MGDG  (cytosol)
   Genes: HFBJIN_22420 or HFBJIN_22450

14. rxn03838, EC 3.2.1.22
   H2O + Manninotriose -> Galactose + Melibiose  (cytosol)
   Genes: HFBJIN_22420 or HFBJIN_22450
   KEGG R05549, R06096; MetaNetX MNXR101747

15. melibiose galactohydrolase, EC 3.2.1.22
   H2O + Melibiose -> D-Glucose + Galactose  (cytosol)
   Genes: HFBJIN_22420 or HFBJIN_22450
   KEGG R01101, R06091; MetaNetX MNXR97317

16. alpha-D-galactosidase, EC 3.2.1.22
   H2O + Melibiose -> beta-D-Glucose + alpha-D-Galactose  (cytosol)
   Genes: HFBJIN_22420 or HFBJIN_22450

17. melibiose galactohydrolase, EC 3.2.1.22
   H2O + Melibiose -> ALPHA-D-GLUCOSE + alpha-D-Galactose  (cytosol)
   Genes: HFBJIN_22420 or HFBJIN_22450

18. Digalactosylceramide galactohydrolase, EC 3.2.1.22
   H2O + Digalactosylceramide -> Galactose + Cerebroside  (cytosol)
   Genes: HFBJIN_22420 or HFBJIN_22450

19. Digalactosyl-diacylglycerol galactohydrolase, EC 3.2.1.22
   H2O + DGDG -> Galactose + MGDG  (cytosol)
   Genes: HFBJIN_22420 or HFBJIN_22450
   KEGG R04470; MetaNetX MNXR108908

20. Galactosylglycerol galactohydrolase, EC 3.2.1.22
   H2O + Galactosylglycerol -> Glycerol + beta D-Galactose  (cytosol)
   Genes: HFBJIN_22420 or HFBJIN_22450

21. 1-alpha-D-Galactosyl-myo-inositol galactohydrolase, EC 3.2.1.22
   H2O + Galactinol -> L-Inositol + beta D-Galactose  (cytosol)
   Genes: HFBJIN_22420 or HFBJIN_22450

22. Epimelibiose galactohydrolase, EC 3.2.1.22
   H2O + Epimelibiose -> alpha-D-Galactose + ALPHA-D-MANNOSE  (cytosol)
   Genes: HFBJIN_22420 or HFBJIN_22450

23. Melibiitol galactohydrolase, EC 3.2.1.22
   H2O + Melibiitol -> Sorbitol + beta D-Galactose  (cytosol)
   Genes: HFBJIN_22420 or HFBJIN_22450

24. R03634, EC 3.2.1.22
   H2O + Stachyose -> Melitose + beta D-Galactose  (cytosol)
   Genes: HFBJIN_22420 or HFBJIN_22450

25. Digalactosylceramide galactohydrolase, EC 3.2.1.22
   H2O + Digalactosylceramide -> beta D-Galactose + Cerebroside  (cytosol)
   Genes: HFBJIN_22420 or HFBJIN_22450

26. Digalactosylceramide galactohydrolase, EC 3.2.1.22
   H2O + Digalactosylceramide -> Cerebroside + alpha-D-Galactose  (cytosol)
   Genes: HFBJIN_22420 or HFBJIN_22450

27. Digalactosyl-diacylglycerol galactohydrolase, EC 3.2.1.22
   H2O + 2,3-Di-O-acyl-1-O-(6-O-alpha-D-galactosyl-beta-D-galactosyl)-D- glycerol -> beta D-Galactose + MGDG  (cytosol)
   Genes: HFBJIN_22420 or HFBJIN_22450

28. Digalactosyl-diacylglycerol galactohydrolase, EC 3.2.1.22
   H2O + 2,3-Di-O-acyl-1-O-(6-O-alpha-D-galactosyl-beta-D-galactosyl)-D- glycerol -> MGDG + alpha-D-Galactose  (cytosol)
   Genes: HFBJIN_22420 or HFBJIN_22450

Genes: HFBJIN_06170, HFBJIN_08905, HFBJIN_23445, HFBJIN_22550, HFBJIN_22420, HFBJIN_22450

Subsystem: stachyose degradation